Pathway: Folate biosynthesis - Pasteurella multocida subsp. multocida 3480
KEGG pathway pul00790
Organism: Pasteurella multocida subsp. multocida 3480 (Prokaryotes > Bacteria > other Gammaproteobacteria > Pasteurella)
The steps and any description are KEGG's general ones. This genome's genes are matched to them by orthology.
Class: Metabolism > Metabolism of cofactors and vitamins

[Tetrahydrofolate biosynthesis, GTP => THF (module M00126, complete in this genome)]
1) GTP => Formamidopyrimidine nucleoside triphosphate. GTP + H2O <=> Formamidopyrimidine nucleoside triphosphate (R00428, EC 3.5.4.16). Catalysed by GTP cyclohydrolase IA: NT08PM_0576.
2) Formamidopyrimidine nucleoside triphosphate => 2,5-Diaminopyrimidine nucleoside triphosphate. Formamidopyrimidine nucleoside triphosphate + H2O <=> 2,5-Diaminopyrimidine nucleoside triphosphate + Formate (R05046, EC 3.5.4.16). Catalysed by GTP cyclohydrolase IA: NT08PM_0576.
3) 2,5-Diaminopyrimidine nucleoside triphosphate <=> 2,5-Diamino-6-(5'-triphosphoryl-3',4'-trihydroxy-2'-oxopentyl)-amino-4-oxopyrimidine (R05048, EC 3.5.4.16). Catalysed by GTP cyclohydrolase IA: NT08PM_0576.
4) 2,5-Diamino-6-(5'-triphosphoryl-3',4'-trihydroxy-2'-oxopentyl)-amino-4-oxopyrimidine => 7,8-Dihydroneopterin 3'-triphosphate. 7,8-Dihydroneopterin 3'-triphosphate + H2O <=> 2,5-Diamino-6-(5'-triphosphoryl-3',4'-trihydroxy-2'-oxopentyl)-amino-4-oxopyrimidine (R04639, EC 3.5.4.16). Catalysed by GTP cyclohydrolase IA: NT08PM_0576.
5) 7,8-Dihydroneopterin 3'-triphosphate => Dihydroneopterin phosphate. 7,8-Dihydroneopterin 3'-triphosphate + H2O <=> Dihydroneopterin phosphate + Diphosphate (R04638, EC 3.6.1.67). Catalysed by dihydroneopterin triphosphate diphosphatase: NT08PM_0250.
6) Dihydroneopterin phosphate => 7,8-Dihydroneopterin. Reaction R04621. No gene is listed for this step.
7) 7,8-Dihydroneopterin => 6-(Hydroxymethyl)-7,8-dihydropterin. 7,8-Dihydroneopterin <=> Glycolaldehyde + 6-(Hydroxymethyl)-7,8-dihydropterin (R03504, EC 4.1.2.25). Catalysed by 7,8-dihydroneopterin aldolase/epimerase/oxygenase: NT08PM_2034.
8) 6-(Hydroxymethyl)-7,8-dihydropterin => 6-Hydroxymethyl-7,8-dihydropterin diphosphate. ATP + 6-(Hydroxymethyl)-7,8-dihydropterin <=> AMP + 6-Hydroxymethyl-7,8-dihydropterin diphosphate (R03503, EC 2.7.6.3). Catalysed by 2-amino-4-hydroxy-6-hydroxymethyldihydropteridine diphosphokinase: NT08PM_0392.
9) From the product of step 7: 6-(Hydroxymethyl)-7,8-dihydropterin => Dihydropteroate. 6-(Hydroxymethyl)-7,8-dihydropterin + 4-Aminobenzoate <=> Dihydropteroate + H2O (R03066, EC 2.5.1.15). Catalysed by dihydropteroate synthase: NT08PM_0876.
10) From the product of step 8: 6-Hydroxymethyl-7,8-dihydropterin diphosphate => Dihydropteroate. 6-Hydroxymethyl-7,8-dihydropterin diphosphate + 4-Aminobenzoate <=> Diphosphate + Dihydropteroate (R03067, EC 2.5.1.15). Catalysed by dihydropteroate synthase: NT08PM_0876.
11) Dihydropteroate => Dihydrofolate. ATP + Dihydropteroate + L-Glutamate <=> ADP + Orthophosphate + Dihydrofolate (R02237, EC 6.3.2.12, 6.3.2.17). Catalysed by dihydrofolate synthase / folylpolyglutamate synthase: NT08PM_0663.
12) Dihydrofolate <=> Tetrahydrofolate. Tetrahydrofolate + NAD+ <=> Dihydrofolate + NADH + H+ (R00936, EC 1.5.1.3). Catalysed by dihydrofolate reductase: NT08PM_1502. Alternatively: Tetrahydrofolate + NADP+ <=> Dihydrofolate + NADPH + H+ (R00939, EC 1.5.1.3). Catalysed by dihydrofolate reductase: NT08PM_1502.

[PreQ1 biosynthesis, GTP => 7-Aminomethyl-7-deazaguanine (module M00988, complete in this genome)]
1) GTP => Formamidopyrimidine nucleoside triphosphate. Reaction R00428 (NT08PM_0576), as in step 1 of module M00126.
2) Formamidopyrimidine nucleoside triphosphate => 2,5-Diaminopyrimidine nucleoside triphosphate. Reaction R05046 (NT08PM_0576), as in step 2 of module M00126.
3) 2,5-Diaminopyrimidine nucleoside triphosphate => 2,5-Diamino-6-(5'-triphosphoryl-3',4'-trihydroxy-2'-oxopentyl)-amino-4-oxopyrimidine. Reaction R05048 (NT08PM_0576), as in step 3 of module M00126.
4) 2,5-Diamino-6-(5'-triphosphoryl-3',4'-trihydroxy-2'-oxopentyl)-amino-4-oxopyrimidine => 7,8-Dihydroneopterin 3'-triphosphate. Reaction R04639 (NT08PM_0576), as in step 4 of module M00126.
5) 7,8-Dihydroneopterin 3'-triphosphate => 6-Carboxy-5,6,7,8-tetrahydropterin. 7,8-Dihydroneopterin 3'-triphosphate + H2O <=> 6-Carboxy-5,6,7,8-tetrahydropterin + Acetaldehyde + Triphosphate (R09959, EC 4.1.2.50). Catalysed by 6-pyruvoyltetrahydropterin/6-carboxytetrahydropterin synthase: NT08PM_1147.
6) 6-Carboxy-5,6,7,8-tetrahydropterin => 7-Carboxy-7-carbaguanine. 6-Carboxy-5,6,7,8-tetrahydropterin <=> 7-Carboxy-7-carbaguanine + Ammonia (R10002, EC 4.3.99.3). Catalysed by 7-carboxy-7-deazaguanine synthase: NT08PM_1148.
7) 7-Carboxy-7-carbaguanine => 7-Cyano-7-carbaguanine. 2 ATP + Ammonia + 7-Carboxy-7-carbaguanine <=> 2 AMP + 2 Diphosphate + 7-Cyano-7-carbaguanine (R09978, EC 6.3.4.20). Catalysed by 7-cyano-7-deazaguanine synthase: NT08PM_1146.
8) 7-Cyano-7-carbaguanine => 7-Aminomethyl-7-carbaguanine. 7-Aminomethyl-7-carbaguanine + 2 NADP+ <=> 7-Cyano-7-carbaguanine + 2 NADPH + 2 H+ (R07605, EC 1.7.1.13). Catalysed by 7-cyano-7-deazaguanine reductase: NT08PM_0830.

[Molybdenum cofactor biosynthesis, GTP => molybdenum cofactor (module M00880, complete in this genome)]
1) GTP => (8S)-3',8-Cyclo-7,8-dihydroguanosine 5'-triphosphate. GTP + S-Adenosyl-L-methionine + Reduced acceptor <=> (8S)-3',8-Cyclo-7,8-dihydroguanosine 5'-triphosphate + 5'-Deoxyadenosine + L-Methionine + Acceptor (R09394, EC 4.1.99.22). Catalysed by GTP 3',8-cyclase: NT08PM_0673.
2) (8S)-3',8-Cyclo-7,8-dihydroguanosine 5'-triphosphate => Precursor Z. (8S)-3',8-Cyclo-7,8-dihydroguanosine 5'-triphosphate + H2O <=> Precursor Z + Diphosphate (R11372, EC 4.6.1.17). Catalysed by cyclic pyranopterin monophosphate synthase: NT08PM_0674.
3) Precursor Z => Molybdopterin. Precursor Z + 2 Thiocarboxy-[sulfur-carrier protein] <=> Molybdopterin + 2 Sulfur-carrier protein (R09395, EC 2.8.1.12). Catalysed by molybdopterin synthase catalytic subunit: NT08PM_0676.
4) Molybdopterin => Adenylated molybdopterin. ATP + Molybdopterin <=> Diphosphate + Adenylated molybdopterin (R09726, EC 2.7.7.75). Catalysed by molybdopterin adenylyltransferase: NT08PM_1404.
5) Adenylated molybdopterin => Molybdoenzyme molybdenum cofactor. Adenylated molybdopterin + Molybdate <=> Molybdoenzyme molybdenum cofactor + AMP + H2O (R09735, EC 2.10.1.1). Catalysed by molybdopterin molybdotransferase: NT08PM_0575.

[Further reactions]
* GTP => 2,5-Diamino-6-(5-phospho-D-ribosylamino)pyrimidin-4(3H)-one. GTP + 4 H2O <=> Formate + 2,5-Diamino-6-(5-phospho-D-ribosylamino)pyrimidin-4(3H)-one + 2 Orthophosphate (R00425, EC 3.5.4.25). Catalysed by GTP cyclohydrolase II: NT08PM_0597.
* 7,8-Dihydroneopterin 3'-triphosphate => 6-Pyruvoyltetrahydropterin. 7,8-Dihydroneopterin 3'-triphosphate <=> 6-Pyruvoyltetrahydropterin + Triphosphate (R04286, EC 4.2.3.12). Catalysed by 6-pyruvoyltetrahydropterin/6-carboxytetrahydropterin synthase: NT08PM_1147.
* 7,8-Dihydroneopterin => 7,8-Dihydroxanthopterin. 7,8-Dihydroneopterin + Oxygen <=> 7,8-Dihydroxanthopterin + Formate + Glycolaldehyde (R11037, EC 1.13.11.81). Catalysed by 7,8-dihydroneopterin aldolase/epimerase/oxygenase: NT08PM_2034.
* 7,8-Dihydroneopterin <=> 7,8-Dihydromonapterin (R11073, EC 5.1.99.8). Catalysed by 7,8-dihydroneopterin aldolase/epimerase/oxygenase: NT08PM_2034.
* Dihydrofolate <=> Folate. Dihydrofolate + NAD+ <=> Folate + NADH + H+ (R02235, EC 1.5.1.3). Catalysed by dihydrofolate reductase: NT08PM_1502.
* Folate => Tetrahydrofolate. Tetrahydrofolate + 2 NAD+ <=> Folate + 2 NADH + 2 H+ (R00937, EC 1.5.1.3). Catalysed by dihydrofolate reductase: NT08PM_1502.
* Tetrahydrofolate <=> THF-L-glutamate. ATP + Tetrahydrofolate + L-Glutamate <=> ADP + Orthophosphate + THF-L-glutamate (R00942, EC 6.3.2.17). Catalysed by dihydrofolate synthase / folylpolyglutamate synthase: NT08PM_0663.
* Folate => Tetrahydrofolate. Tetrahydrofolate + 2 NADP+ <=> Folate + 2 NADPH + 2 H+ (R00940, EC 1.5.1.3). Catalysed by dihydrofolate reductase: NT08PM_1502.
* Dihydrofolate <=> Folate. Dihydrofolate + NADP+ <=> Folate + NADPH + H+ (R02236, EC 1.5.1.3). Catalysed by dihydrofolate reductase: NT08PM_1502.
* 7,8-Dihydrobiopterin => Tetrahydrobiopterin. Tetrahydrobiopterin + NADP+ <=> 7,8-Dihydrobiopterin + NADPH + H+ (R11765, EC 1.5.1.3). Catalysed by dihydrofolate reductase: NT08PM_1502.
* Molybdoenzyme molybdenum cofactor => Guanylyl molybdenum cofactor. Molybdoenzyme molybdenum cofactor + GTP <=> Guanylyl molybdenum cofactor + Diphosphate (R11581, EC 2.7.7.77). Catalysed by molybdenum cofactor guanylyltransferase: NT08PM_1596.
* Chorismate => 4-Amino-4-deoxychorismate. Chorismate + L-Glutamine <=> 4-Amino-4-deoxychorismate + L-Glutamate (R01716, EC 2.6.1.85). Catalysed by para-aminobenzoate synthetase component II: NT08PM_1782; para-aminobenzoate synthetase component I: NT08PM_1783.
* 4-Amino-4-deoxychorismate => 4-Aminobenzoate. 4-Amino-4-deoxychorismate <=> 4-Aminobenzoate + Pyruvate (R05553, EC 4.1.3.38). Catalysed by 4-amino-4-deoxychorismate lyase: NT08PM_1784.
* THF-polyglutamate <=> THF-polyglutamate. ATP + THF-polyglutamate(n) + L-Glutamate <=> ADP + Orthophosphate + THF-polyglutamate(n+1) (R04241, EC 6.3.2.17). Catalysed by dihydrofolate synthase / folylpolyglutamate synthase: NT08PM_0663.

[Modules complete in this genome]
* Tetrahydrofolate biosynthesis, GTP => THF (M00126)
* Molybdenum cofactor biosynthesis, GTP => molybdenum cofactor (M00880)
* PreQ1 biosynthesis, GTP => 7-Aminomethyl-7-deazaguanine (M00988)
